One subsystem of SRR9220600.asm1 (Gibbons-Lab/2021_microbiome_course_data), a genome-scale metabolic model of an organism or community that the file does not name: 402 reactions and 327 genes (part 3 of 3).
The model file names no subsystems; reactions are grouped by the subsystem or pathway that their identifiers have in BiGG, VMH, KEGG or MetaCyc, so a group may be only a fragment of its pathway.

266. Phosphatidylglycerophosphate transport via ABC system (n-C18:1, periplasm)
   ATP [cytosol] + H2O [cytosol] + Phosphatidylglycerophosphate (dioctadec-11-enoyl, n-C18:1) [cytosol] => ADP [cytosol] + H+ [cytosol] + Phosphatidylglycerophosphate (dioctadec-11-enoyl, n-C18:1) [periplasm] + Phosphate [cytosol]
   Genes: k141_88_110
   MetaNetX MNXR102558

267. Phosphate transport in via three Na+ symporter (periplasm)
   3 Sodium [periplasm] + Phosphate [periplasm] => 3 Sodium [cytosol] + Phosphate [cytosol]
   Genes: k141_20_10
   MetaNetX MNXR102874

268. Pantothenate sodium symporter (periplasm)
   Sodium [periplasm] + (R)-Pantothenate [periplasm] => Sodium [cytosol] + (R)-Pantothenate [cytosol]
   Genes: k141_115_165
   Rhea 29927, 29928; MetaNetX MNXR103054

269. Propanal transport via channel (periplasm)
   Propanal [cytosol] <=> Propanal [periplasm]
   MetaNetX MNXR103071

270. H+/Propionate symporter (periplasm)
   H+ [periplasm] + Propionate (n-C3:0) [periplasm] => H+ [cytosol] + Propionate (n-C3:0) [cytosol]
   Genes: k141_20_64
   MetaNetX MNXR103092

271. Na+/Propionate symporter (periplasm)
   Sodium [periplasm] + Propionate (n-C3:0) [periplasm] => Sodium [cytosol] + Propionate (n-C3:0) [cytosol]
   Genes: k141_20_64 or k141_88_11
   MetaNetX MNXR103093

272. 3-phenylpropionate transport via proton symport, reversible (periplasm)
   H+ [periplasm] + Phenylpropanoate [periplasm] => H+ [cytosol] + Phenylpropanoate [cytosol]
   Genes: k141_63_130
   MetaNetX MNXR103135

273. L-Prolinylglycine (Pro-Gly) transport via ABC system (periplasm)
   ATP [cytosol] + H2O [cytosol] + L-Prolinylglycine [periplasm] => ADP [cytosol] + H+ [cytosol] + Phosphate [cytosol] + L-Prolinylglycine [cytosol]
   Genes: k141_41_10 and k141_41_6 and k141_41_7 and k141_41_8 and k141_41_9
   MetaNetX MNXR103190

274. L-proline transport via ABC system (periplasm)
   ATP [cytosol] + H2O [cytosol] + L-Proline [periplasm] => ADP [cytosol] + H+ [cytosol] + Phosphate [cytosol] + L-Proline [cytosol]
   Genes: k141_4_90 or (k141_68_350 and k141_68_351) or (k141_4_88 and k141_4_89 and k141_4_90) or (k141_115_176 and k141_115_177 and k141_115_178 and k141_115_179) or (k141_24_66 and k141_24_67 and k141_24_68 and k141_90_66)
   Rhea 29815, 29816; MetaNetX MNXR103210

275. L-proline reversible transport via proton symport (periplasm)
   H+ [periplasm] + L-Proline [periplasm] => H+ [cytosol] + L-Proline [cytosol]
   Genes: k141_20_103 or k141_90_133
   Rhea 28963, 28964; MetaNetX MNXR103211

276. Na+/Proline-L symporter (periplasm)
   Sodium [periplasm] + L-Proline [periplasm] => Sodium [cytosol] + L-Proline [cytosol]
   Genes: k141_88_11
   Rhea 28967, 28968; MetaNetX MNXR103197

277. Psicoselysine transport via proton symport (periplasm)
   H+ [periplasm] + Psicoselysine [periplasm] => H+ [cytosol] + Psicoselysine [cytosol]
   Genes: k141_24_153
   MetaNetX MNXR103227

278. Pseudouridine transport via permease
   Pseudouridine [periplasm] => Pseudouridine [cytosol]
   Genes: k141_68_385

279. Putrescine transport via ABC system (periplasm), EC 3.6.3.31
   ATP [cytosol] + H2O [cytosol] + Putrescine [periplasm] => ADP [cytosol] + H+ [cytosol] + Phosphate [cytosol] + Putrescine [cytosol]
   Genes: k141_64_17 or (k141_29_69 and k141_88_167) or (k141_64_17 and k141_64_18) or (k141_64_15 and k141_64_17 and k141_64_18) or (k141_29_69 and k141_29_70 and k141_29_71 and k141_29_72) or (k141_64_15 and k141_64_16 and k141_64_17 and k141_64_18) or (k141_88_166 and k141_88_167 and k141_88_168 and k141_88_169)
   Rhea 29995, 29996; MetaNetX MNXR103338

280. Putrescine/ornithine antiporter (periplasm)
   Ornithine [cytosol] + Putrescine [periplasm] <=> Ornithine [periplasm] + Putrescine [cytosol]
   Genes: k141_131_114
   Rhea 28827, 28828; MetaNetX MNXR103336

281. Arginine/ornithine antiporter (periplasm)
   L-Arginine [periplasm] + Ornithine [cytosol] <=> L-Arginine [cytosol] + Ornithine [periplasm]
   Genes: k141_59_185
   Rhea 34991, 34992; MetaNetX MNXR95946

282. Arginine/agmatine antiport (periplasm)
   Agmatine [cytosol] + L-Arginine [periplasm] <=> Agmatine [periplasm] + L-Arginine [cytosol]
   Genes: k141_20_108
   Rhea 29651, 29652; MetaNetX MNXR95938

283. L-arginine transport out via proton antiport (cytoplasm to periplasm)
   L-Arginine [cytosol] + H+ [periplasm] => L-Arginine [periplasm] + H+ [cytosol]
   Genes: k141_35_160
   MetaNetX MNXR95954

284. L-arginine transport via ABC system (periplasm), EC 3.6.3.21
   L-Arginine [periplasm] + ATP [cytosol] + H2O [cytosol] => ADP [cytosol] + L-Arginine [cytosol] + H+ [cytosol] + Phosphate [cytosol]
   Genes: (k141_115_179 and k141_68_121) or (k141_68_513 and k141_68_514 and k141_68_515) or (k141_115_176 and k141_115_177 and k141_115_178 and k141_115_179) or (k141_68_513 and k141_68_514 and k141_68_515 and k141_68_517) or (k141_88_159 and k141_88_160 and k141_88_161 and k141_88_162) or (k141_88_159 and k141_88_160 and k141_88_161 and k141_88_162 and k141_88_163)
   Rhea 29879, 29880; MetaNetX MNXR95952

285. L lysine transport in via proton symport  periplasm
   L-Arginine [periplasm] + H+ [periplasm] => L-Arginine [cytosol] + H+ [cytosol]
   Genes: k141_68_377

286. Ornithine transport via ABC system (periplasm), EC 3.6.3.21
   ATP [cytosol] + H2O [cytosol] + Ornithine [periplasm] => ADP [cytosol] + H+ [cytosol] + Ornithine [cytosol] + Phosphate [cytosol]
   Genes: (k141_68_513 and k141_68_514 and k141_68_515) or (k141_68_513 and k141_68_514 and k141_68_515 and k141_68_517) or (k141_68_513 and k141_68_514 and k141_68_515 and k141_88_163)
   Rhea 29883, 29884; MetaNetX MNXR102222

287. Putrescine transport in via proton symport
   H+ [periplasm] + Putrescine [periplasm] => H+ [cytosol] + Putrescine [cytosol]
   Genes: k141_110_150 or k141_131_114 or k141_68_239
   Rhea 28891, 28892; MetaNetX MNXR103340

288. Pyridoxamine import
   Pyridoxamine [periplasm] => Pyridoxamine [cytosol]
   Rhea 28466, 28467; MetaNetX MNXR103358

289. Pyridoxine import
   Pyridoxine [periplasm] => Pyridoxine [cytosol]
   Rhea 28470, 28471; MetaNetX MNXR103364

290. Pyridoxal import
   Pyridoxal [periplasm] => Pyridoxal [cytosol]
   Rhea 28462, 28463; MetaNetX MNXR103370

291. Pyruvate reversible transport via proton symport (periplasm)
   H+ [periplasm] + Pyruvate [periplasm] => H+ [cytosol] + Pyruvate [cytosol]
   Genes: k141_20_64
   MetaNetX MNXR103385

292. Pyruvate transport via sodium symport
   Sodium [periplasm] + Pyruvate [periplasm] => Sodium [cytosol] + Pyruvate [cytosol]
   Genes: k141_20_64
   MetaNetX MNXR103387

293. P methyltoluene passive diffusion
   P-methyltoluene [periplasm] => P-methyltoluene [cytosol]
   MetaNetX MNXR103388

294. Quinateproton symport transport
   H+ [periplasm] + Quinate [periplasm] => H+ [cytosol] + Quinate [cytosol]
   Genes: k141_68_174
   MetaNetX MNXR103399

295. D-ribose transport via ABC system (periplasm), EC 3.6.3.17
   ATP [cytosol] + H2O [cytosol] + D-Ribose [periplasm] => ADP [cytosol] + H+ [cytosol] + Phosphate [cytosol] + D-Ribose [cytosol]
   Genes: k141_68_370 or (k141_36_144 and k141_36_145 and k141_36_146) or (k141_36_146 and k141_36_147 and k141_63_141) or (k141_36_146 and k141_36_147 and k141_68_370) or (k141_85_20 and k141_85_21 and k141_85_22) or (k141_85_20 and k141_85_22 and k141_85_23) or (k141_36_144 and k141_36_145 and k141_36_146 and k141_36_147) or (k141_85_20 and k141_85_21 and k141_85_22 and k141_85_23)
   Rhea 29903, 29904; MetaNetX MNXR104034

296. L-rhamnose transport via proton symport (periplasm)
   H+ [periplasm] + L-Rhamnose [periplasm] => H+ [cytosol] + L-Rhamnose [cytosol]
   Genes: k141_16_60
   Rhea 29947, 29948; MetaNetX MNXR104041

297. Salmochelin S4 transport via ABC system periplasm
   ATP [cytosol] + H2O [cytosol] + Salmochelin-S4 [cytosol] => ADP [cytosol] + H+ [cytosol] + Phosphate [cytosol] + Salmochelin-S4 [periplasm]
   Genes: k141_88_110 or k141_90_182
   MetaNetX MNXR104260

298. Shikimate transport in via proton symport (periplasm)
   H+ [periplasm] + Shikimate [periplasm] => H+ [cytosol] + Shikimate [cytosol]
   Genes: k141_68_174
   Rhea 28971, 28972; MetaNetX MNXR104393

299. Sulfite transport via ABC system (periplasm)
   ATP [cytosol] + H2O [cytosol] + Sulfite [periplasm] => ADP [cytosol] + H+ [cytosol] + Phosphate [cytosol] + Sulfite [cytosol]
   Genes: k141_16_70 and k141_63_18 and k141_63_19 and k141_63_20
   MetaNetX MNXR104458

300. Sulfate transport via sodium symport
   Sodium [periplasm] + Sulfate [periplasm] => Sodium [cytosol] + Sulfate [cytosol]
   Genes: k141_68_499

301. Sulfoacetate transport via ABC system (periplasm)
   ATP [cytosol] + H2O [cytosol] + Sulfoacetate [periplasm] => ADP [cytosol] + H+ [cytosol] + Phosphate [cytosol] + Sulfoacetate [cytosol]
   Genes: k141_88_88 or k141_90_102 or (k141_88_88 and k141_88_91) or (k141_90_102 and k141_90_103) or (k141_88_88 and k141_88_90 and k141_88_91) or (k141_90_101 and k141_90_102 and k141_90_103)
   MetaNetX MNXR104645

302. D-tartrate transport via proton symport (3 H) (periplasm)
   3 H+ [periplasm] + D-tartrate [periplasm] => 3 H+ [cytosol] + D-tartrate [cytosol]
   Genes: k141_20_116
   MetaNetX MNXR104725

303. Taurine transport via ABC system (periplasm), EC 3.6.3.36
   ATP [cytosol] + H2O [cytosol] + Taurine [periplasm] => ADP [cytosol] + H+ [cytosol] + Phosphate [cytosol] + Taurine [cytosol]
   Genes: k141_90_102 or (k141_90_102 and k141_90_103) or (k141_88_88 and k141_88_90 and k141_88_91) or (k141_90_101 and k141_90_102 and k141_90_103)
   Rhea 14613, 14614; MetaNetX MNXR104732

304. Thiocyanate transport via diffusion  periplasm to periplasm
   Thiocyanate [periplasm] <=> Thiocyanate [cytosol]
   Genes: none (spontaneous)

305. Thymidine transport in via proton symport (periplasm)
   H+ [periplasm] + Thymidine [periplasm] => H+ [cytosol] + Thymidine [cytosol]
   Genes: k141_30_40 or k141_68_596
   Rhea 29955, 29956; MetaNetX MNXR104818

306. Thiamine transport via ABC system (periplasm)
   ATP [cytosol] + H2O [cytosol] + Thiamin [periplasm] => ADP [cytosol] + H+ [cytosol] + Phosphate [cytosol] + Thiamin [cytosol]
   Genes: k141_66_54 and k141_66_55 and k141_66_56
   MetaNetX MNXR138862

307. Thymine transport out via proton antiport  periplasm
   H+ [periplasm] + Thymine [periplasm] => H+ [cytosol] + Thymine [cytosol]
   Genes: k141_92_39

308. Trinitrotoluene transport via diffusion  periplasm to cytosol  irreversible
   2 4 6 Trinitrotoluene [periplasm] => 2 4 6 Trinitrotoluene [cytosol]

309. Tetracycline transport
   H+ [periplasm] + Tetracycline [periplasm] => H+ [cytosol] + Tetracycline [cytosol]

310. Uric acid transporter
   H+ [periplasm] + Urate [periplasm] => H+ [cytosol] + Urate [cytosol]
   Genes: k141_35_125

311. Uracil transport in via proton symport (periplasm)
   H+ [periplasm] + Uracil [periplasm] => H+ [cytosol] + Uracil [cytosol]
   Genes: k141_35_125 or k141_36_47 or k141_63_90 or k141_88_20
   Rhea 29239, 29240; MetaNetX MNXR105148

312. Urea transport via facilitate diffusion (periplasm)
   Urea [periplasm] <=> Urea [cytosol]
   Genes: k141_16_80
   Rhea 32799, 32800; MetaNetX MNXR105156

313. Uridine transport in via proton symport (periplasm)
   H+ [periplasm] + Uridine [periplasm] => H+ [cytosol] + Uridine [cytosol]
   Genes: k141_30_40 or k141_68_596
   Rhea 29951, 29952; MetaNetX MNXR105166

314. Xanthine transport in via proton symport (periplasm)
   H+ [periplasm] + Xanthine [periplasm] => H+ [cytosol] + Xanthine [cytosol]
   Genes: k141_35_120 or k141_35_125 or k141_36_47 or k141_63_90
   Rhea 29663, 29664; MetaNetX MNXR105227

315. Xanthosine transport via proton symport (periplasm)
   H+ [periplasm] + Xanthosine [periplasm] => H+ [cytosol] + Xanthosine [cytosol]
   Genes: k141_63_2
   Rhea 28939, 28940; MetaNetX MNXR105246

316. L-xylulose transport in via proton symport (periplasm)
   H+ [periplasm] + L-Xylulose [periplasm] => H+ [cytosol] + L-Xylulose [cytosol]
   Genes: k141_41_42 and k141_41_43 and k141_41_44
   MetaNetX MNXR138930

317. D-xylose transport via ABC system (periplasm)
   ATP [cytosol] + H2O [cytosol] + D-Xylose [periplasm] => ADP [cytosol] + H+ [cytosol] + Phosphate [cytosol] + D-Xylose [cytosol]
   Genes: k141_41_31 and k141_41_32 and k141_41_33
   Rhea 29899, 29900; MetaNetX MNXR105268

318. D-xylose transport in via proton symport (periplasm)
   H+ [periplasm] + D-Xylose [periplasm] => H+ [cytosol] + D-Xylose [cytosol]
   Genes: k141_20_24 or k141_36_50
   Rhea 28959, 28960; MetaNetX MNXR105271

319. 4-hydroxybenzoate transport out via antiporter
   4-Hydroxybenzoate [cytosol] + H+ [periplasm] => 4-Hydroxybenzoate [periplasm] + H+ [cytosol]
   Genes: k141_115_149 and k141_115_150

320. UHBZ1t LPAREN pp RPAREN
   4-Hydroxybenzoate [periplasm] + H+ [periplasm] => 4-Hydroxybenzoate [cytosol] + H+ [cytosol]
   Genes: k141_90_93
   MetaNetX MNXR105109

321. Autoinducer-2 ABC transporter
   ATP [cytosol] + H2O [cytosol] + (2R,4S)-2-methyl-2,3,3,4-tetrahydroxytetrahydrofuran [periplasm] => ADP [cytosol] + H+ [cytosol] + (2R,4S)-2-methyl-2,3,3,4-tetrahydroxytetrahydrofuran [cytosol] + Phosphate [cytosol]
   Genes: k141_59_309 and k141_59_310 and k141_59_311 and k141_59_312

322. Quorum signal AI-2 exporter
   (2R,4S)-2-methyl-2,3,3,4-tetrahydroxytetrahydrofuran [cytosol] => (2R,4S)-2-methyl-2,3,3,4-tetrahydroxytetrahydrofuran [periplasm]
   Genes: k141_59_189

323. L-alanine transport via ABC system (periplasm)
   L-Alanine [periplasm] + ATP [cytosol] + H2O [cytosol] => ADP [cytosol] + L-Alanine [cytosol] + H+ [cytosol] + Phosphate [cytosol]
   Genes: (k141_24_66 and k141_24_67 and k141_24_68 and k141_90_66) or (k141_24_60 and k141_24_65 and k141_24_66 and k141_24_67 and k141_24_68) or (k141_24_64 and k141_24_65 and k141_24_66 and k141_24_67 and k141_24_68)
   MetaNetX MNXR95703

324. L-alanine export via facilited diffusion
   L-Alanine [cytosol] => L-Alanine [periplasm]
   Genes: k141_4_97

325. L-alanine transport in via proton symport (periplasm)
   L-Alanine [periplasm] + H+ [periplasm] => L-Alanine [cytosol] + H+ [cytosol]
   Genes: k141_115_54 or k141_20_124 or k141_85_4
   Rhea 29443, 29444; MetaNetX MNXR95704

326. L-alanine transport in via sodium symport (periplasm)
   L-Alanine [periplasm] + Sodium [periplasm] => L-Alanine [cytosol] + Sodium [cytosol]
   Genes: k141_66_112
   Rhea 29283, 29284; MetaNetX MNXR95692

327. L-arabinose transport via ABC system (periplasm), EC 3.6.3.17
   L-Arabinose [periplasm] + ATP [cytosol] + H2O [cytosol] => ADP [cytosol] + L-Arabinose [cytosol] + H+ [cytosol] + Phosphate [cytosol]
   Genes: k141_68_105 and k141_68_106 and k141_68_107
   MetaNetX MNXR95935

328. L-arabinose transport via proton antiport (periplasm)
   L-Arabinose [cytosol] + H+ [periplasm] => L-Arabinose [periplasm] + H+ [cytosol]
   Genes: k141_59_295
   MetaNetX MNXR95937

329. L-arabinose transport via proton symport (periplasm)
   L-Arabinose [periplasm] + H+ [periplasm] => L-Arabinose [cytosol] + H+ [cytosol]
   Genes: k141_35_69
   MetaNetX MNXR95936

330. Lysine/Cadaverine antiporter (periplasm)
   1,5-Diaminopentane [cytosol] + H+ [periplasm] + L-Lysine [periplasm] => 1,5-Diaminopentane [periplasm] + H+ [cytosol] + L-Lysine [cytosol]
   Genes: k141_20_126
   MetaNetX MNXR96445

331. L-lysine transport out via proton antiport (cytoplasm to periplasm)
   H+ [periplasm] + L-Lysine [cytosol] => H+ [cytosol] + L-Lysine [periplasm]
   Genes: k141_35_160 or k141_88_149
   MetaNetX MNXR101267

332. L-lysine transport via ABC system (periplasm), EC 3.6.3.21
   ATP [cytosol] + H2O [cytosol] + L-Lysine [periplasm] => ADP [cytosol] + H+ [cytosol] + L-Lysine [cytosol] + Phosphate [cytosol]
   Genes: (k141_115_179 and k141_68_121) or (k141_68_513 and k141_68_514 and k141_68_515) or (k141_115_179 and k141_68_515 and k141_68_517 and k141_88_162) or (k141_68_513 and k141_68_514 and k141_68_515 and k141_68_517) or (k141_68_513 and k141_68_514 and k141_68_515 and k141_88_163)
   Rhea 29887, 29888; MetaNetX MNXR101265

333. L-lysine transport in via proton symport (periplasm)
   H+ [periplasm] + L-Lysine [periplasm] => H+ [cytosol] + L-Lysine [cytosol]
   Genes: k141_68_377
   Rhea 28911, 28912; MetaNetX MNXR101266

334. Cadmium (Cd+2) transport out via proton antiport (periplasm)
   Cadmium [cytosol] + H+ [periplasm] + Potassium [periplasm] => Cadmium [periplasm] + H+ [cytosol] + Potassium [cytosol]
   Genes: k141_131_7 or k141_68_603 or (k141_131_7 and k141_16_67)
   MetaNetX MNXR96498

335. Ammonium transport out via K+ antiport (periplasm)
   Potassium [cytosol] + Ammonium [periplasm] => Potassium [periplasm] + Ammonium [cytosol]
   Genes: k141_90_185
   MetaNetX MNXR101952

336. Cobalt transport out via proton antiporter (periplasm)
   Co2+ [cytosol] + H+ [periplasm] + Potassium [periplasm] => Co2+ [periplasm] + H+ [cytosol] + Potassium [cytosol]
   Genes: k141_131_7 or k141_68_603 or (k141_131_7 and k141_16_67)
   MetaNetX MNXR96822

337. Iron(II) transport out via antiport (periplasm)
   Fe2+ [cytosol] + H+ [periplasm] + Potassium [periplasm] => Fe2+ [periplasm] + H+ [cytosol] + Potassium [cytosol]
   Genes: k141_131_7 or (k141_131_7 and k141_16_67)
   MetaNetX MNXR99507

338. Iron (II) transport via ABC system (GTP) (periplasm)
   Fe2+ [periplasm] + GTP [cytosol] + H2O [cytosol] => Fe2+ [cytosol] + GDP [cytosol] + H+ [cytosol] + Phosphate [cytosol]
   Genes: k141_24_113
   MetaNetX MNXR99502

339. H+/K+ gastric/non-gastric P-ATPase and ABC ATPase (periplasm), EC 3.6.3.10, 3.6.3.12
   ATP [cytosol] + H2O [cytosol] + Potassium [periplasm] => ADP [cytosol] + H+ [periplasm] + Potassium [cytosol] + Phosphate [cytosol]
   Genes: k141_131_119 and k141_131_120 and k141_131_121
   Rhea 16777, 16778; MetaNetX MNXR100657

340. Nickel transport out via antiport (periplasm)
   H+ [periplasm] + Potassium [periplasm] + Nickel [cytosol] => H+ [cytosol] + Potassium [cytosol] + Nickel [periplasm]
   Genes: k141_131_7 or k141_68_603 or (k141_131_7 and k141_16_67)
   MetaNetX MNXR101957

341. Zinc transport out via antiport (periplasm)
   H+ [periplasm] + Potassium [periplasm] + Zinc [cytosol] => H+ [cytosol] + Potassium [cytosol] + Zinc [periplasm]
   Genes: k141_131_7 or k141_68_603 or (k141_131_7 and k141_16_67)
   MetaNetX MNXR105279

342. D-carnitine transport via ABC system (periplasm)
   ATP [cytosol] + D-Carnitine [periplasm] + H2O [cytosol] => ADP [cytosol] + D-Carnitine [cytosol] + H+ [cytosol] + Phosphate [cytosol]
   Genes: k141_4_88 and k141_4_89 and k141_4_90
   MetaNetX MNXR96902

343. L-carnitine/D-carnitine antiporter (periplasm)
   D-Carnitine [cytosol] + L-Carnitine [periplasm] => D-Carnitine [periplasm] + L-Carnitine [cytosol]
   Genes: k141_66_80
   MetaNetX MNXR96909

344. D-carnitine outward transport (H+ antiport)
   D-Carnitine [periplasm] + H+ [periplasm] => D-Carnitine [cytosol] + H+ [cytosol]
   Genes: k141_20_103
   MetaNetX MNXR96903

345. Chromate transport via ABC system (periplasm)
   ATP [cytosol] + Chromate [periplasm] + H2O [cytosol] => ADP [cytosol] + Chromate [cytosol] + H+ [cytosol] + Phosphate [cytosol]
   Genes: k141_16_70 and k141_63_18 and k141_63_19 and k141_63_20
   MetaNetX MNXR96912

346. Chromate transport out via proton antiport (cytoplasm to periplasm)
   Chromate [cytosol] + H+ [periplasm] => Chromate [periplasm] + H+ [cytosol]
   MetaNetX MNXR96913

347. L-cysteine export via ABC system (cytoplasm to periplasm), EC 3.6.3.21
   ATP [cytosol] + L-Cysteine [cytosol] + H2O [cytosol] => ADP [cytosol] + L-Cysteine [periplasm] + H+ [cytosol] + Phosphate [cytosol]
   Genes: k141_88_137 and k141_88_138
   Rhea 29783, 29784; MetaNetX MNXR97026

348. L-cysteine uptake via ABC system (periplasm), EC 3.6.3.21
   ATP [cytosol] + L-Cysteine [periplasm] + H2O [cytosol] => ADP [cytosol] + L-Cysteine [cytosol] + H+ [cytosol] + Phosphate [cytosol]
   Genes: k141_68_120 and k141_68_121 and k141_68_123
   Rhea 29783, 29784; MetaNetX MNXR97025

349. L-cysteine export via facilitated transport
   L-Cysteine [cytosol] => L-Cysteine [periplasm]
   Genes: k141_59_284 or k141_63_172
   Rhea 29655, 29656; MetaNetX MNXR97029

350. D-arabinose transport via ABC system (periplasm)
   D Arabinose [periplasm] + ATP [cytosol] + H2O [cytosol] => ADP [cytosol] + D Arabinose [cytosol] + H+ [cytosol] + Phosphate [cytosol]
   Genes: k141_68_105 and k141_68_106 and k141_68_107
   MetaNetX MNXR95934

351. D-arabinose transport via proton antiport (periplasm)
   D Arabinose [cytosol] + H+ [periplasm] => D Arabinose [periplasm] + H+ [cytosol]
   Genes: k141_59_295
   MetaNetX MNXR97149

352. D-arabinose transport via proton symport (periplasm)
   D Arabinose [periplasm] + H+ [periplasm] => D Arabinose [cytosol] + H+ [cytosol]
   Genes: k141_35_69
   MetaNetX MNXR97148

353. Formate transport via proton symport (uptake only, periplasm)
   Formate [periplasm] + H+ [periplasm] => Formate [cytosol] + H+ [cytosol]
   Genes: k141_63_85 or k141_68_553 or k141_88_120
   MetaNetX MNXR99621

354. Formate transport via diffusion (cytoplasm to periplasm)
   Formate [cytosol] => Formate [periplasm]
   Genes: k141_63_85 or k141_88_120
   Rhea 29679, 29680; MetaNetX MNXR99620

355. Oxalate:Formate antiporter (periplasm)
   Formate [cytosol] + Oxalate [periplasm] <=> Formate [periplasm] + Oxalate [cytosol]
   Genes: k141_41_12
   MetaNetX MNXR102242

356. Glycine betaine transport via ABC system (periplasm)
   ATP [cytosol] + Glycine betaine [periplasm] + H2O [cytosol] => ADP [cytosol] + Glycine betaine [cytosol] + H+ [cytosol] + Phosphate [cytosol]
   Genes: (k141_4_89 and k141_4_90) or (k141_68_350 and k141_68_351) or (k141_4_88 and k141_4_89 and k141_4_90) or (k141_68_350 and k141_68_351 and k141_68_352) or (k141_68_350 and k141_68_351 and k141_68_352 and k141_68_353)
   Rhea 32783, 32784; MetaNetX MNXR100314

357. Glycine betaine transport via proton antiport (periplasm)
   Glycine betaine [cytosol] + H+ [periplasm] => Glycine betaine [periplasm] + H+ [cytosol]

358. Glycine betaine transport via proton symport (periplasm)
   Glycine betaine [periplasm] + H+ [periplasm] => Glycine betaine [cytosol] + H+ [cytosol]
   Genes: k141_20_103 or k141_68_7
   MetaNetX MNXR100315

359. Betaine transport  sodium symport
   Glycine betaine [periplasm] + Sodium [periplasm] => Glycine betaine [cytosol] + Sodium [cytosol]
   Genes: k141_90_51

360. Glycine transport in via proton symport (periplasm)
   Glycine [periplasm] + H+ [periplasm] => Glycine [cytosol] + H+ [cytosol]
   Genes: k141_115_54 or k141_68_7 or k141_85_4
   Rhea 28899, 28900; MetaNetX MNXR100368

361. Glycine transport via facillitated diffusion
   Glycine [cytosol] <=> Glycine [periplasm]
   Genes: k141_16_80

362. Glycine transport in via sodium symport (periplasm)
   Glycine [periplasm] + Sodium [periplasm] => Glycine [cytosol] + Sodium [cytosol]
   Genes: k141_66_112
   MetaNetX MNXR100351

363. Guanosine transport in via proton symport (periplasm)
   Guanosine [periplasm] + H+ [periplasm] => Guanosine [cytosol] + H+ [cytosol]
   Genes: k141_30_40
   MetaNetX MNXR100434

364. Guanosine transport out via proton antiport (periplasm)
   Guanosine [cytosol] + H+ [periplasm] => Guanosine [periplasm] + H+ [cytosol]
   Genes: k141_36_55

365. Glutathione export via ABC system (cytoplasm to periplasm)
   ATP [cytosol] + Reduced glutathione [cytosol] + H2O [cytosol] => ADP [cytosol] + Reduced glutathione [periplasm] + H+ [cytosol] + Phosphate [cytosol]
   Genes: k141_90_183 or (k141_88_137 and k141_88_138)
   Rhea 29787, 29788; MetaNetX MNXR100447

366. Reduced glutathione via ABC system (periplasm)
   ATP [cytosol] + Reduced glutathione [periplasm] + H2O [cytosol] => ADP [cytosol] + Reduced glutathione [cytosol] + H+ [cytosol] + Phosphate [cytosol]
   Genes: k141_88_237 and k141_88_238 and k141_88_239 and k141_88_240
   Rhea 29787, 29788; MetaNetX MNXR100448

367. L-isoleucine transport via ABC system (periplasm)
   ATP [cytosol] + H2O [cytosol] + L-Isoleucine [periplasm] => ADP [cytosol] + H+ [cytosol] + L-Isoleucine [cytosol] + Phosphate [cytosol]
   Genes: (k141_115_176 and k141_115_177 and k141_115_178 and k141_115_179) or (k141_24_60 and k141_24_66 and k141_24_67 and k141_24_68) or (k141_24_60 and k141_24_65 and k141_24_66 and k141_24_67 and k141_24_68) or (k141_24_64 and k141_24_65 and k141_24_66 and k141_24_67 and k141_24_68)
   Rhea 29819, 29820; MetaNetX MNXR100821

368. L-isoleucine transport out via proton antiport (periplasm)
   H+ [periplasm] + L-Isoleucine [cytosol] => H+ [cytosol] + L-Isoleucine [periplasm]
   Genes: k141_20_134

369. L-isoleucine reversible transport via proton symport (periplasm)
   H+ [periplasm] + L-Isoleucine [periplasm] => H+ [cytosol] + L-Isoleucine [cytosol]
   Genes: k141_90_132
   MetaNetX MNXR100822

370. Inosine transport in via proton symport (periplasm)
   H+ [periplasm] + Inosine [periplasm] => H+ [cytosol] + Inosine [cytosol]
   Genes: k141_30_40 or k141_63_2 or k141_68_596
   Rhea 29963, 29964; MetaNetX MNXR100850

371. Inosine transport out via proton antiport (perisplasm)
   H+ [periplasm] + Inosine [cytosol] => H+ [cytosol] + Inosine [periplasm]
   Genes: k141_36_55

372. Lactose transport via proton aniport (periplasm)
   H+ [periplasm] + Lactose [cytosol] => H+ [cytosol] + Lactose [periplasm]
   Genes: k141_59_295 or k141_66_51 or k141_68_391
   Rhea 28863, 28864; MetaNetX MNXR101026

373. Lactose transport via proton symport (periplasm)
   H+ [periplasm] + Lactose [periplasm] => H+ [cytosol] + Lactose [cytosol]
   Genes: k141_90_83
   Rhea 28867, 28868; MetaNetX MNXR101025

374. L-leucine transport via ABC system (periplasm)
   ATP [cytosol] + H2O [cytosol] + L-Leucine [periplasm] => ADP [cytosol] + H+ [cytosol] + L-Leucine [cytosol] + Phosphate [cytosol]
   Genes: (k141_115_176 and k141_115_177 and k141_115_178 and k141_115_179) or (k141_24_60 and k141_24_66 and k141_24_67 and k141_24_68) or (k141_24_65 and k141_24_66 and k141_24_67 and k141_24_68) or (k141_24_66 and k141_24_67 and k141_24_68 and k141_90_66) or (k141_24_60 and k141_24_65 and k141_24_66 and k141_24_67 and k141_24_68) or (k141_24_64 and k141_24_65 and k141_24_66 and k141_24_67 and k141_24_68)
   Rhea 29807, 29808; MetaNetX MNXR101054

375. L-leucine transport out via proton antiport (periplasm)
   H+ [periplasm] + L-Leucine [cytosol] => H+ [cytosol] + L-Leucine [periplasm]
   Genes: k141_20_134 or k141_68_4

376. L-leucine reversible transport via proton symport (periplasm)
   H+ [periplasm] + L-Leucine [periplasm] => H+ [cytosol] + L-Leucine [cytosol]
   Genes: k141_90_132
   MetaNetX MNXR101055

377. Melibiose transport in via symport (periplasm)
   H+ [periplasm] + Melibiose [periplasm] => H+ [cytosol] + Melibiose [cytosol]
   Genes: k141_20_113 or k141_90_83
   MetaNetX MNXR138587

378. Melibiose transport in via antiport (periplasm)
   H+ [periplasm] + Melibiose [cytosol] => H+ [cytosol] + Melibiose [periplasm]
   Genes: k141_59_295
   MetaNetX MNXR138588

379. L-methionine transport via ABC system (periplasm)
   ATP [cytosol] + H2O [cytosol] + L-Methionine [periplasm] => ADP [cytosol] + H+ [cytosol] + L-Methionine [cytosol] + Phosphate [cytosol]
   Genes: (k141_119_6 and k141_119_7) or (k141_119_5 and k141_119_6 and k141_119_7) or (k141_115_176 and k141_115_177 and k141_115_178 and k141_115_179)
   Rhea 29779, 29780; MetaNetX MNXR101489

380. L-methionine tranport out via proton antiport (periplasm)
   H+ [periplasm] + L-Methionine [cytosol] => H+ [cytosol] + L-Methionine [periplasm]
   Genes: k141_20_134 or k141_68_4

381. Manganese transport in via permease (no H+)
   Manganese [cytosol] => Manganese [periplasm]
   Genes: k141_68_28

382. Manganese (Mn+2) transport in via proton symport (periplasm)
   H+ [periplasm] + Manganese [periplasm] => H+ [cytosol] + Manganese [cytosol]
   Genes: k141_68_595 or k141_68_67
   Rhea 29007, 29008; MetaNetX MNXR101681

383. Protoheme transport via ABC system  periplasm to cytosol
   ATP [cytosol] + H2O [cytosol] + Protoheme [periplasm] => ADP [cytosol] + H+ [cytosol] + Protoheme [cytosol] + Phosphate [cytosol]
   Genes: k141_59_78 and k141_59_80

384. Protoheme transport via ABC system (periplasm), EC 3.6.3.41
   ATP [cytosol] + H2O [cytosol] + Protoheme [cytosol] => ADP [cytosol] + H+ [cytosol] + Protoheme [periplasm] + Phosphate [cytosol]
   Genes: (k141_68_418 and k141_68_419 and k141_68_420) or (k141_68_416 and k141_68_417 and k141_68_418 and k141_68_419 and k141_68_420)
   Rhea 19261, 19262; MetaNetX MNXR102624

385. L-phenylalanine reversible transport via proton symport (periplasm)
   H+ [periplasm] + L-Phenylalanine [periplasm] => H+ [cytosol] + L-Phenylalanine [cytosol]
   Genes: k141_12_22 or k141_131_8 or k141_24_47 or k141_66_13
   Rhea 28923, 28924; MetaNetX MNXR102635

386. L-phenylalanine transport out (periplasm)
   L-Phenylalanine [cytosol] => L-Phenylalanine [periplasm]
   Genes: k141_12_22

387. L-serine reversible transport via proton symport (periplasm)
   H+ [periplasm] + L-Serine [periplasm] => H+ [cytosol] + L-Serine [cytosol]
   Genes: k141_35_26 or k141_65_126
   Rhea 28887, 28888; MetaNetX MNXR104352

388. L-serine export via facilitated transport
   L-Serine [cytosol] => L-Serine [periplasm]
   Genes: k141_59_284

389. L-serine via sodium symport (periplasm)
   Sodium [periplasm] + L-Serine [periplasm] => Sodium [cytosol] + L-Serine [cytosol]
   Genes: k141_65_97
   Rhea 29575, 29576; MetaNetX MNXR104346

390. Spermidine transport via ABC system (periplasm), EC 3.6.3.31
   ATP [cytosol] + H2O [cytosol] + Spermidine [periplasm] => ADP [cytosol] + H+ [cytosol] + Phosphate [cytosol] + Spermidine [cytosol]
   Genes: (k141_29_69 and k141_88_167) or (k141_64_17 and k141_64_18) or (k141_64_15 and k141_64_17 and k141_64_18) or (k141_29_69 and k141_29_70 and k141_29_71 and k141_29_72) or (k141_64_15 and k141_64_16 and k141_64_17 and k141_64_18)
   Rhea 29999, 30000; MetaNetX MNXR104494

391. Spermidine transport out via proton antiport (periplasm)
   H+ [periplasm] + Spermidine [cytosol] => H+ [cytosol] + Spermidine [periplasm]
   Genes: k141_59_190 and k141_59_191
   Rhea 28735, 28736; MetaNetX MNXR104497

392. L-threonine transport via ABC system (periplasm)
   ATP [cytosol] + H2O [cytosol] + L-Threonine [periplasm] => ADP [cytosol] + H+ [cytosol] + Phosphate [cytosol] + L-Threonine [cytosol]
   Genes: (k141_24_60 and k141_24_65 and k141_24_66 and k141_24_67 and k141_24_68) or (k141_24_64 and k141_24_65 and k141_24_66 and k141_24_67 and k141_24_68)
   MetaNetX MNXR104849

393. L-threonine efflux transport via proton antiport (periplasm)
   H+ [periplasm] + L-Threonine [cytosol] => H+ [cytosol] + L-Threonine [periplasm]
   Genes: k141_102_16 or k141_115_26
   Rhea 28995, 28996; MetaNetX MNXR104851

394. L-threonine reversible transport via proton symport (periplasm)
   H+ [periplasm] + L-Threonine [periplasm] => H+ [cytosol] + L-Threonine [cytosol]
   Genes: k141_65_126
   Rhea 28883, 28884; MetaNetX MNXR104850

395. L-threonine  via sodium symport (periplasm)
   Sodium [periplasm] + L-Threonine [periplasm] => Sodium [cytosol] + L-Threonine [cytosol]
   Genes: k141_65_97
   MetaNetX MNXR104842

396. L-tryptophan reversible transport via proton symport (periplasm)
   H+ [periplasm] + L-Tryptophan [periplasm] => H+ [cytosol] + L-Tryptophan [cytosol]
   Genes: k141_115_78 or k141_12_22 or k141_24_47 or k141_36_101 or k141_66_13
   Rhea 28879, 28880; MetaNetX MNXR104950

397. L-tryptophan transport out (periplasm)
   L-Tryptophan [cytosol] => L-Tryptophan [periplasm]
   Genes: k141_12_22

398. L-tyrosine reversible transport via proton symport (periplasm)
   H+ [periplasm] + L-Tyrosine [periplasm] => H+ [cytosol] + L-Tyrosine [cytosol]
   Genes: k141_12_22 or k141_131_8 or k141_24_47 or k141_66_13 or k141_68_113
   Rhea 28875, 28876; MetaNetX MNXR105003

399. L-tyrosine transport out (periplasm)
   L-Tyrosine [cytosol] => L-Tyrosine [periplasm]
   Genes: k141_12_22

400. L-valine transport via ABC system (periplasm)
   ATP [cytosol] + H2O [cytosol] + L-Valine [periplasm] => ADP [cytosol] + H+ [cytosol] + Phosphate [cytosol] + L-Valine [cytosol]
   Genes: (k141_115_176 and k141_115_177 and k141_115_178 and k141_115_179) or (k141_24_60 and k141_24_66 and k141_24_67 and k141_24_68) or (k141_24_60 and k141_24_65 and k141_24_66 and k141_24_67 and k141_24_68) or (k141_24_64 and k141_24_65 and k141_24_66 and k141_24_67 and k141_24_68)
   Rhea 29803, 29804; MetaNetX MNXR105187

401. L-valine transport out via proton antiport (periplasm)
   H+ [periplasm] + L-Valine [cytosol] => H+ [cytosol] + L-Valine [periplasm]
   Genes: k141_20_134 or (k141_4_85 and k141_4_86)

402. L-valine reversible transport via proton symport (periplasm)
   H+ [periplasm] + L-Valine [periplasm] => H+ [cytosol] + L-Valine [cytosol]
   Genes: k141_90_132 or (k141_4_85 and k141_4_86)
   MetaNetX MNXR105188

Subsystem: Transport, Inner Membrane